Glycerophospholipid metabolism in Syntrophothermus lipocalidus DSM 12680
Subsystem of KBase model GCF_000092405.1, a genome-scale metabolic model of Syntrophothermus lipocalidus DSM 12680. It holds 53 reactions and 9 genes.
The model file names no subsystems; reactions are grouped by the subsystem or pathway that their identifiers have in BiGG, VMH, KEGG or MetaCyc, so a group may be only a fragment of its pathway.

reaction | equation | compartment | EC | gene rule | PMID
diacylglycerol kinase (n-C14:1) | ATP + 1,2-Diacyl-sn-glycerol ditetradec-7-enoyl <=> ADP + 1,2-ditetradec-7-enoyl-sn-glycerol 3-phosphate | cytosol | 2.7.1.107 | SLIP_RS08130 | -
CDP-diacylglycerol synthetase (n-C14:1) | CTP + 1,2-ditetradec-7-enoyl-sn-glycerol 3-phosphate <=> PPi + H+ + CDP-1,2-ditetradec-7-enoylglycerol | cytosol | 2.7.7.41 | SLIP_RS04890 | -
Phosphatidylglycerol synthase (n-C14:1) | Glycerol-3-phosphate + CDP-1,2-ditetradec-7-enoylglycerol <=> CMP + Phosphatidylglycerophosphate ditetradec-7-enoyl | cytosol | 2.7.8.5 | SLIP_RS05150 | -
Phosphatidylserine syntase (n-C14:1) | L-Serine + CDP-1,2-ditetradec-7-enoylglycerol => CMP + 2 H+ + phosphatidylserine ditetradec-7-enoyl | cytosol | 2.7.8.8 | SLIP_RS05420 | -
Phosphatidylserine decarboxylase (n-C14:1) | 2 H+ + phosphatidylserine ditetradec-7-enoyl <=> CO2 + phosphatidylethanolamine ditetradec-7-enoyl | cytosol | 4.1.1.65 | SLIP_RS05415 | -
sn-Glycerol-3-phosphate:NADP+ 2-oxidoreductase | NADP + Glycerol-3-phosphate <=> NADPH + H+ + Glycerone-phosphate | cytosol | 1.1.1.94 | SLIP_RS07295 | -
sn-Glycerol-3-phosphate:NAD+ 2-oxidoreductase | NAD + Glycerol-3-phosphate <=> NADH + H+ + Glycerone-phosphate | cytosol | 1.1.1.8, 1.1.1.94 | SLIP_RS07295 | -
glycerol-3-phosphate acyltransferase (C18:0) | H+ + Glycerol-3-phosphate + Octadecanoyl-ACP => ACP + 1-octadecanoyl-sn-glycerol 3-phosphate | cytosol | 2.3.1.15 | SLIP_RS07300 and SLIP_RS06390 | -
1-octadecanoyl-sn-glycerol 3-phosphate O-acyltransferase (n-C18:0) | 2 H+ + Octadecanoyl-ACP + 1-octadecanoyl-sn-glycerol 3-phosphate => ACP + 1,2-dioctadecanoyl-sn-glycerol 3-phosphate | cytosol | 2.3.1.51 | SLIP_RS07365 | -
CDP-diacylglycerol synthetase (n-C18:0) | CTP + 1,2-dioctadecanoyl-sn-glycerol 3-phosphate <=> PPi + H+ + CDP-1,2-dioctadecanoylglycerol | cytosol | 2.7.7.41 | SLIP_RS04890 | -
Phosphatidylserine syntase (n-C18:0) | L-Serine + CDP-1,2-dioctadecanoylglycerol => CMP + 2 H+ + phosphatidylserine dioctadecanoyl | cytosol | 2.7.8.8 | SLIP_RS05420 | -
Phosphatidylserine decarboxylase (n-C18:0) | 2 H+ + phosphatidylserine dioctadecanoyl <=> CO2 + phosphatidylethanolamine dioctadecanoyl | cytosol | 4.1.1.65 | SLIP_RS05415 | -
Phosphatidylglycerol synthase (n-C18:0) | Glycerol-3-phosphate + CDP-1,2-dioctadecanoylglycerol <=> CMP + Phosphatidylglycerophosphate dioctadecanoyl | cytosol | 2.7.8.5 | SLIP_RS05150 | -
phosphatidylglycerol phosphate phosphatase (n-C18:0) | H2O + Phosphatidylglycerophosphate dioctadecanoyl => Phosphate + H+ + Phosphatidylglycerol dioctadecanoyl | cytosol | 3.1.3.27 | - | -
diacylglycerol kinase (n-C18:0) | ATP + 1,2-Diacyl-sn-glycerol dioctadecanoyl <=> ADP + 1,2-dioctadecanoyl-sn-glycerol 3-phosphate | cytosol | 2.7.1.107 | SLIP_RS08130 | -
diacylglycerol kinase (n-C18:1) | ATP + 1,2-Diacyl-sn-glycerol dioctadec-11-enoyl <=> ADP + 1,2-dioctadec-11-enoyl-sn-glycerol 3-phosphate | cytosol | 2.7.1.107 | SLIP_RS08130 | -
CDP-diacylglycerol synthetase (n-C18:1) | CTP + 1,2-dioctadec-11-enoyl-sn-glycerol 3-phosphate <=> PPi + H+ + CDP-1,2-dioctadec-11-enoylglycerol | cytosol | 2.7.7.41 | SLIP_RS04890 | -
Phosphatidylglycerol synthase (n-C18:1) | Glycerol-3-phosphate + CDP-1,2-dioctadec-11-enoylglycerol <=> CMP + Phosphatidylglycerophosphate dioctadec-11-enoyl | cytosol | 2.7.8.5 | SLIP_RS05150 | -
Phosphatidylserine syntase (n-C18:1) | L-Serine + CDP-1,2-dioctadec-11-enoylglycerol => CMP + 2 H+ + phosphatidylserine dioctadec-11-enoyl | cytosol | 2.7.8.8 | SLIP_RS05420 | -
Phosphatidylserine decarboxylase (n-C18:1) | 2 H+ + phosphatidylserine dioctadec-11-enoyl <=> CO2 + phosphatidylethanolamine dioctadec-11-enoyl | cytosol | 4.1.1.65 | SLIP_RS05415 | -
diacylglycerol kinase (n-C16:0) | ATP + 1,2-Diacyl-sn-glycerol dihexadecanoyl <=> ADP + 1,2-dihexadecanoyl-sn-glycerol 3-phosphate | cytosol | 2.7.1.107 | SLIP_RS08130 | -
CDP-diacylglycerol synthetase (n-C16:0) | CTP + 1,2-dihexadecanoyl-sn-glycerol 3-phosphate <=> PPi + H+ + CDP-1,2-dihexadecanoylglycerol | cytosol | 2.7.7.41 | SLIP_RS04890 | -
Phosphatidylglycerol synthase (n-C16:0) | Glycerol-3-phosphate + CDP-1,2-dihexadecanoylglycerol <=> CMP + Phosphatidylglycerophosphate dihexadecanoyl | cytosol | 2.7.8.5 | SLIP_RS05150 | -
Phosphatidylserine syntase (n-C16:0) | L-Serine + CDP-1,2-dihexadecanoylglycerol => CMP + 2 H+ + phosphatidylserine dihexadecanoyl | cytosol | 2.7.8.8 | SLIP_RS05420 | -
Phosphatidylserine decarboxylase (n-C16:0) | 2 H+ + phosphatidylserine dihexadecanoyl <=> CO2 + phosphatidylethanolamine dihexadecanoyl | cytosol | 4.1.1.65 | SLIP_RS05415 | -
glycerol-3-phosphate acyltransferase (C12:0) | Glycerol-3-phosphate + Dodecanoyl-ACP => ACP + 1-dodecanoyl-sn-glycerol 3-phosphate | cytosol | 2.3.1.15 | SLIP_RS07300 and SLIP_RS06390 | -
1-tetradecanoyl-sn-glycerol 3-phosphate O-acyltransferase (n-C12:0) | H+ + Dodecanoyl-ACP + 1-dodecanoyl-sn-glycerol 3-phosphate => ACP + 1,2-didodecanoyl-sn-glycerol 3-phosphate | cytosol | 2.3.1.51 | SLIP_RS07365 | -
CDP-diacylglycerol synthetase (n-C12:0) | CTP + 1,2-didodecanoyl-sn-glycerol 3-phosphate <=> PPi + H+ + CDP-1,2-didodecanoylglycerol | cytosol | 2.7.7.41 | SLIP_RS04890 | -
Phosphatidylserine syntase (n-C12:0) | L-Serine + CDP-1,2-didodecanoylglycerol => CMP + 2 H+ + phosphatidylserine didodecanoyl | cytosol | 2.7.8.8 | SLIP_RS05420 | -
Phosphatidylserine decarboxylase (n-C12:0) | 2 H+ + phosphatidylserine didodecanoyl <=> CO2 + phosphatidylethanolamine didodecanoyl | cytosol | 4.1.1.65 | SLIP_RS05415 | -
Phosphatidylglycerol synthase (n-C12:0) | Glycerol-3-phosphate + CDP-1,2-didodecanoylglycerol <=> CMP + Phosphatidylglycerophosphate didodecanoyl | cytosol | 2.7.8.5 | SLIP_RS05150 | -
diacylglycerol kinase (n-C12:0) | ATP + 1,2-Diacyl-sn-glycerol didodecanoyl <=> ADP + 1,2-didodecanoyl-sn-glycerol 3-phosphate | cytosol | 2.7.1.107 | SLIP_RS08130 | -
glycerol-3-phosphate acyltransferase (C14:0) | Glycerol-3-phosphate + Myristoyl-ACP => ACP + 1-tetradecanoyl-sn-glycerol 3-phosphate | cytosol | 2.3.1.15 | SLIP_RS07300 and SLIP_RS06390 | -
1-tetradecanoyl-sn-glycerol 3-phosphate O-acyltransferase (n-C14:0) | H+ + Myristoyl-ACP + 1-tetradecanoyl-sn-glycerol 3-phosphate => ACP + 1,2-ditetradecanoyl-sn-glycerol 3-phosphate | cytosol | 2.3.1.51 | SLIP_RS07365 | -
CDP-diacylglycerol synthetase (n-C14:0) | CTP + 1,2-ditetradecanoyl-sn-glycerol 3-phosphate <=> PPi + H+ + CDP-1,2-ditetradecanoylglycerol | cytosol | 2.7.7.41 | SLIP_RS04890 | -
Phosphatidylserine syntase (n-C14:0) | L-Serine + CDP-1,2-ditetradecanoylglycerol => CMP + 2 H+ + phosphatidylserine ditetradecanoyl | cytosol | 2.7.8.8 | SLIP_RS05420 | -
Phosphatidylserine decarboxylase (n-C14:0) | 2 H+ + phosphatidylserine ditetradecanoyl <=> CO2 + phosphatidylethanolamine ditetradecanoyl | cytosol | 4.1.1.65 | SLIP_RS05415 | -
Phosphatidylglycerol synthase (n-C14:0) | Glycerol-3-phosphate + CDP-1,2-ditetradecanoylglycerol <=> CMP + Phosphatidylglycerophosphate ditetradecanoyl | cytosol | 2.7.8.5 | SLIP_RS05150 | -
diacylglycerol kinase (n-C14:0) | ATP + 1,2-Diacyl-sn-glycerol ditetradecanoyl <=> ADP + 1,2-ditetradecanoyl-sn-glycerol 3-phosphate | cytosol | 2.7.1.107 | SLIP_RS08130 | -
glycerol-3-phosphate acyltransferase (C18:1) | 2 H+ + Glycerol-3-phosphate + Octadecenoyl-ACP => ACP + 1-octadec-11-enoyl-sn-glycerol 3-phosphate | cytosol | 2.3.1.15 | SLIP_RS07300 and SLIP_RS06390 | -
1-octadec-7-enoyl-sn-glycerol 3-phosphate O-acyltransferase (n-C18:1) | H+ + Octadecenoyl-ACP + 1-octadec-11-enoyl-sn-glycerol 3-phosphate => ACP + 1,2-dioctadec-11-enoyl-sn-glycerol 3-phosphate | cytosol | 2.3.1.51 | SLIP_RS07365 | -
glycerol-3-phosphate acyltransferase (C14:1) | 2 H+ + Glycerol-3-phosphate + Tetradecenoyl-ACP => ACP + 1-tetradec-7-enoyl-sn-glycerol 3-phosphate | cytosol | 2.3.1.15 | SLIP_RS07300 and SLIP_RS06390 | -
1-tetradec-7-enoyl-sn-glycerol 3-phosphate O-acyltransferase (n-C14:1) | H+ + Tetradecenoyl-ACP + 1-tetradec-7-enoyl-sn-glycerol 3-phosphate => ACP + 1,2-ditetradec-7-enoyl-sn-glycerol 3-phosphate | cytosol | 2.3.1.51 | SLIP_RS07365 | -
glycerol-3-phosphate acyltransferase (C16:1) | 2 H+ + Glycerol-3-phosphate + Hexadecenoyl-ACP => ACP + 1-hexadec-9-enoyl-sn-glycerol 3-phosphate | cytosol | 2.3.1.15 | SLIP_RS07300 and SLIP_RS06390 | -
1-hexadec-7-enoyl-sn-glycerol 3-phosphate O-acyltransferase (n-C16:1) | H+ + Hexadecenoyl-ACP + 1-hexadec-9-enoyl-sn-glycerol 3-phosphate => ACP + 1,2-dihexadec-9-enoyl-sn-glycerol 3-phosphate | cytosol | 2.3.1.51 | SLIP_RS07365 | -
CDP-diacylglycerol synthetase (n-C16:1) | CTP + 1,2-dihexadec-9-enoyl-sn-glycerol 3-phosphate <=> PPi + H+ + CDP-1,2-dihexadec-9-enoylglycerol | cytosol | 2.7.7.41 | SLIP_RS04890 | -
Phosphatidylserine syntase (n-C16:1) | L-Serine + CDP-1,2-dihexadec-9-enoylglycerol => CMP + 2 H+ + phosphatidylserine dihexadec-9-enoyl | cytosol | 2.7.8.8 | SLIP_RS05420 | -
Phosphatidylserine decarboxylase (n-C16:1) | 2 H+ + phosphatidylserine dihexadec-9-enoyl <=> CO2 + phosphatidylethanolamine dihexadec-9enoyl | cytosol | 4.1.1.65 | SLIP_RS05415 | -
Phosphatidylglycerol synthase (n-C16:1) | Glycerol-3-phosphate + CDP-1,2-dihexadec-9-enoylglycerol <=> CMP + Phosphatidylglycerophosphate dihexadec-9-enoyl | cytosol | 2.7.8.5 | SLIP_RS05150 | -
diacylglycerol kinase (n-C16:1) | ATP + 1,2-Diacyl-sn-glycerol dihexadec-9-enoyl <=> ADP + 1,2-dihexadec-9-enoyl-sn-glycerol 3-phosphate | cytosol | 2.7.1.107 | SLIP_RS08130 | -
glycerol-3-phosphate acyltransferase (C16:0) | 2 H+ + Glycerol-3-phosphate + Palmitoyl-ACP => ACP + 1-hexadecanoyl-sn-glycerol 3-phosphate | cytosol | 2.3.1.15 | SLIP_RS07300 and SLIP_RS06390 | -
1-hexadecanoyl-sn-glycerol 3-phosphate O-acyltransferase (n-C16:0) | H+ + Palmitoyl-ACP + 1-hexadecanoyl-sn-glycerol 3-phosphate => ACP + 1,2-dihexadecanoyl-sn-glycerol 3-phosphate | cytosol | 2.3.1.51 | SLIP_RS07365 | -
CTP:sn-glycerol-3-phosphate cytidylyltransferase | CTP + Glycerol-3-phosphate => PPi + CDPglycerol | cytosol | 2.7.7.39 | - | -